AGORA2 Staphylococcus epidermidis NIHLM008: Galactose metabolism
Organism: Staphylococcus epidermidis NIHLM008
6 reactions and 10 genes.

1. 6-phospho-beta-galactosidase, EC 3.2.1.85
   Water + Lactose 6-phosphate <=> 6-Phospho-D-galactose + beta D-glucose  (cytosol)
   Genes: HMPREF9977_RS05170 or lacG

2. galactose-6-phosphate isomerase, EC 5.3.1.26
   6-Phospho-D-galactose <=> D-Tagatose 6-phosphate  (cytosol)
   Genes: HMPREF9977_RS05140 or HMPREF9977_RS05145

3. 2-dehydro-3-deoxy-6-phosphogalactonate aldolase, EC 4.1.2.21
   2-Dehydro-3-deoxy-D-galactonate 6-phosphate <=> Glyceraldehyde 3-phosphate + Pyruvate  (cytosol)
   Genes: HMPREF9977_RS00770 or folB

4. Tagatose-bisphosphate aldolase, EC 4.1.2.40
   D-Tagatose 1,6-biphosphate <=> Dihydroxyacetone phosphate + Glyceraldehyde 3-phosphate  (cytosol)
   Genes: HMPREF9977_RS05155

5. UTP-Glucose-1-Phosphate Uridylyltransferase, EC 2.7.7.9
   D-Glucose 1-phosphate + proton + UTP <=> Diphosphate + UDPglucose  (cytosol)
   Genes: WP_001831553.1 or HMPREF9977_RS03970

6. UDPglucose 4-Epimerase, EC 5.1.3.2
   UDPglucose <=> UDP-D-galactose(2-)  (cytosol)
   Genes: WP_002502533.1

Genes: HMPREF9977_RS05170, lacG, HMPREF9977_RS00770, folB, HMPREF9977_RS05140, HMPREF9977_RS05145, WP_001831553.1, HMPREF9977_RS03970, HMPREF9977_RS05155, WP_002502533.1